Valine, leucine, and isoleucine metabolism in Fusobacterium nucleatum subsp animalis 21 1A
Subsystem of AGORA2 Fusobacterium nucleatum subsp animalis 21 1A, a genome-scale metabolic model of Fusobacterium nucleatum subsp animalis 21 1A, version 2.01. It holds 10 reactions and 8 genes.

1. acyl-CoA dehydrogenase (Isobutiryl-CoA), EC 1.3.8.1
   2 isobutyryl-CoA(4-) + O2 → 2 2-Methylprop-2-enoyl-CoA + 2 Water  (cytosol)
   Genes: HMPREF0404_RS03250 or HMPREF0404_RS08690
   MetaNetX MNXR428

2. 3 hydroxyisobutyrate dehydrogenase, EC 1.1.1.31
   3-hydroxy-2-methylpropanoate + Nicotinamide adenine dinucleotide → 2-methyl-3-oxopropanoate + proton + Nicotinamide adenine dinucleotide - reduced  (cytosol)
   Genes: HMPREF0404_RS03500
   MetaNetX MNXR2960

3. Isoleucine Transaminase, EC 2.6.1.42
   2-Oxoglutarate + L-isoleucine ⇌ 3-methyl-2-oxopentanoate + L-glutamate  (cytosol)
   Rhea 24804; KEGG R02199; MetaNetX MNXR96228

4. 2-oxoisovalerate dehydrogenase (acylating; 3-methyl-2-oxopentanoate), EC 1.2.1.25
   3-methyl-2-oxopentanoate + Coenzyme A + Nicotinamide adenine dinucleotide → 2-methylbutanoyl-CoA(4-) + Carbon dioxide + Nicotinamide adenine dinucleotide - reduced  (cytosol)
   MetaNetX MNXR79602

5. (S)-2-methylbutanoyl-CoA:oxygen 2,3-oxidoreductase, EC 1.3.8.1
   2 2-methylbutanoyl-CoA(4-) + O2 → 2 2-methylcrotonoyl-CoA(4-) + 2 Water  (cytosol)
   Genes: HMPREF0404_RS08690 or HMPREF0404_RS03250
   MetaNetX MNXR79601

6. Leucine Transaminase, EC 2.6.1.42, 2.6.1.6, 2.6.1.67
   2-Oxoglutarate + L-leucine ⇌ 4-methyl-2-oxopentanoate + L-glutamate  (cytosol)
   Rhea 18324; KEGG R01090; MetaNetX MNXR96229

7. 2-oxoisovalerate dehydrogenase (acylating; 4-methyl-2-oxopentaoate), EC 1.2.1.25
   4-methyl-2-oxopentanoate + Coenzyme A + Nicotinamide adenine dinucleotide ⇌ Carbon dioxide + Isovaleryl-CoA + Nicotinamide adenine dinucleotide - reduced  (cytosol)
   MetaNetX MNXR3955

8. 2-Methylacetyl-CoA thiolase, EC 2.3.1.16
   2-methylacetoacetyl-CoA(4-) + Coenzyme A → Acetyl-CoA + Propanoyl-CoA  (cytosol)
   Genes: HMPREF0404_RS06190 or RO08_RS06450
   MetaNetX MNXR342

9. (2R,3S)-2-methylmalyl-CoA hydro-lyase (2-methylfumaryl-CoA-forming)
   L-erythro-3-Methylmalyl-CoA ⇌ Water + proton + Mesaconyl-CoA  (cytosol)
   Genes: WP_005909236.1

10. 3-oxoacid CoA-transferase (Succinyl-CoA: acetoacetate), EC 2.8.3.5
   Acetoacetate + Succinyl-CoA ⇌ Acetoacetyl-CoA + Succinate  (cytosol)
   Genes: HMPREF0404_RS00905 and HMPREF0404_RS00910
   MetaNetX MNXR3946